SRR9205586.asm1 (Gibbons-Lab/2021_microbiome_course_data): Iron uptake and metabolism
Organism: an organism or community that the file does not name
8 reactions and 3 genes.
The model file names no subsystems; reactions are grouped by the subsystem or pathway that their identifiers have in BiGG, VMH, KEGG or MetaCyc, so a group may be only a fragment of its pathway.

1. Carboxymycobactin secretion  to periplasm
   Carboxymycobactin T (R=8 carbon, final carbon is carboxyl group) [cytosol] + H+ [periplasm] → Carboxymycobactin T (R=8 carbon, final carbon is carboxyl group) [periplasm] + H+ [cytosol]

2. Carboxymycobactin secretion  to extracellular
   Carboxymycobactin T (R=8 carbon, final carbon is carboxyl group) [periplasm] + H+ [periplasm] → Carboxymycobactin T (R=8 carbon, final carbon is carboxyl group) [extracellular space] + H+ [cytosol]

3. Iron transport from ferric dicitrate via ABC system  periplasm
   ATP [cytosol] + Fe(III)dicitrate [periplasm] + H2O [cytosol] → ADP [cytosol] + Fe(III)dicitrate [cytosol] + H+ [cytosol] + Phosphate [cytosol]
   Genes: k141_86_59 and k141_89_14

4. Ferric dicitrate chelation
   2 Citrate + Iron (Fe3+) ⇌ Fe(III)dicitrate  (cytosol)
   Genes: none (spontaneous)

5. Ferrypioverdine  Pputida specific  Ton dependent transport
   Ferrypyoverdine P putida KT2440 specific [extracellular space] + H+ [periplasm] → Ferrypyoverdine P putida KT2440 specific [periplasm] + H+ [cytosol]

6. Ferrypyoverdine  dissociation reduction  Pputida specific
   2 Ferrypyoverdine P putida KT2440 specific + Reduced pyrroloquinoline-quinone ⇌ 2 Fe2+ + 2 H+ + Pyrroloquinoline-quinone + 2 Pyoverdine P putida specific  (periplasm)

7. Pyoverdine export system
   ATP [cytosol] + H2O [cytosol] + Pyoverdine P putida specific [periplasm] → ADP [cytosol] + H+ [cytosol] + Phosphate [cytosol] + Pyoverdine P putida specific [extracellular space]
   Genes: k141_85_30

8. Ferripyoverdine complex formation  P putida KT2440 specific
   Iron (Fe3+) + Pyoverdine P putida specific ⇌ Ferrypyoverdine P putida KT2440 specific  (extracellular space)
   Genes: none (spontaneous)